Pathway: Sulfur cycle - Candidatus Methanomassiliicoccus intestinalis Issoire-Mx1
KEGG pathway mer01320
Organism: Candidatus Methanomassiliicoccus intestinalis Issoire-Mx1 (Prokaryotes > Archaea > Thermoplasmatota > Methanomassiliicoccus)
Derived from the reference map by orthology, which does not show that the pathway is active here.
Class: Pathway map

Reactions:
  3'-Phosphoadenylyl sulfate => Sulfite. Thioredoxin + 3'-Phosphoadenylyl sulfate <=> Thioredoxin disulfide + Sulfite + Adenosine 3',5'-bisphosphate (R02021, EC 1.8.4.8). Catalysed by phosphoadenosine phosphosulfate reductase: MMINT_03110, MMINT_07880.
  Hydrogen sulfide => L-Cysteine. O-Acetyl-L-serine + Hydrogen sulfide <=> L-Cysteine + Acetate (R00897, EC 2.5.1.47). Catalysed by cysteine synthase: MMINT_11280.

Modules complete in this genome:
  Cysteine biosynthesis, serine => cysteine (M00021)
